# Propanoate metabolism - Francisella philomiragia O#319-067
KEGG pathway fpx00640
Organism: Francisella philomiragia O#319-067 (Prokaryotes > Bacteria > other Gammaproteobacteria > Francisella)
The steps and any description are KEGG's general ones. This genome's genes are matched to them by orthology.
Class: Metabolism > Carbohydrate metabolism

[Reactions]
(Z)-But-2-ene-1,2,3-tricarboxylate <=> (2S,3R)-3-Hydroxybutane-1,2,3-tricarboxylate. (2S,3R)-3-Hydroxybutane-1,2,3-tricarboxylate <=> (Z)-But-2-ene-1,2,3-tricarboxylate + H2O (R04425, EC 4.2.1.99). Catalysed by aconitate hydratase A / 2-methylisocitrate dehydratase: acnA (KU46_328).
Propanoyl-CoA <=> Propionyladenylate. Propionyladenylate + CoA <=> AMP + Propanoyl-CoA (R00926, EC 6.2.1.1). Catalysed by acetyl-CoA synthetase: acs (KU46_1413).
Propionyladenylate <=> Propanoate. ATP + Propanoate <=> Diphosphate + Propionyladenylate (R01354, EC 6.2.1.1). Catalysed by acetyl-CoA synthetase: acs.
Propanoyl phosphate <=> Propanoyl-CoA. Propanoyl-CoA + Orthophosphate <=> Propanoyl phosphate + CoA (R00921, EC 2.3.1.8). Catalysed by phosphate acetyltransferase: pta (KU46_647).
Enzyme N6-(dihydrolipoyl)lysine => Enzyme N6-(lipoyl)lysine. Enzyme N6-(dihydrolipoyl)lysine + NAD+ <=> Enzyme N6-(lipoyl)lysine + NADH + H+ (R07618, EC 1.8.1.4). Catalysed by dihydrolipoyl dehydrogenase: lpdA (KU46_126).
Propanoate <=> Propanoyl phosphate. ATP + Propanoate <=> ADP + Propanoyl phosphate (R01353, EC 2.7.2.1). Catalysed by acetate kinase: ackA (KU46_646).
Acetyl-CoA => Malonyl-CoA. ATP + Acetyl-CoA + HCO3- <=> ADP + Orthophosphate + Malonyl-CoA (R00742, EC 6.4.1.2). Catalysed by acetyl-CoA carboxylase, biotin carboxylase subunit: accC (KU46_1104); acetyl-CoA carboxylase carboxyl transferase subunit alpha: accA (KU46_181); acetyl-CoA carboxylase carboxyl transferase subunit beta: accD (KU46_807); acetyl-CoA carboxylase biotin carboxyl carrier protein: accB (KU46_1103).
Succinate <=> Succinyl-CoA. ATP + Succinate + CoA <=> ADP + Orthophosphate + Succinyl-CoA (R00405, EC 6.2.1.5). Catalysed by succinyl-CoA synthetase alpha subunit: sucD (KU46_1130); succinyl-CoA synthetase beta subunit: sucC (KU46_1131).
